A KEGG organism pathway
Organism: Methanosarcina mazei Tuc01 (Prokaryotes > Archaea > Methanobacteriota > Methanosarcina)
Genes are placed on KEGG's reference pathway by orthology. The organism may not use every step.
Only part of this genome's gene assignments is listed here.

Reactions
L-Tyrosine <=> 3-(4-Hydroxyphenyl)pyruvate. L-Tyrosine + 2-Oxoglutarate <=> 3-(4-Hydroxyphenyl)pyruvate + L-Glutamate (R00734, EC 2.6.1.1, 2.6.1.9). Catalysed by aspartate aminotransferase: MmTuc01_0250, MmTuc01_2420; histidinol-phosphate aminotransferase: MmTuc01_1463.
L-Tyrosine => Tyramine. L-Tyrosine <=> Tyramine + CO2 (R00736, EC 4.1.1.25). Catalysed by tyrosine decarboxylase / aspartate 1-decarboxylase: MmTuc01_1364.
Succinate semialdehyde => Succinate. Succinate semialdehyde + NAD+ + H2O <=> Succinate + NADH + H+ (R00713, EC 1.2.1.16). Catalysed by succinate-semialdehyde dehydrogenase / glutarate-semialdehyde dehydrogenase: MmTuc01_2391.
Succinate semialdehyde => Succinate. Succinate semialdehyde + NADP+ + H2O <=> Succinate + NADPH + H+ (R00714, EC 1.2.1.16, 1.2.1.79). Catalysed by succinate-semialdehyde dehydrogenase / glutarate-semialdehyde dehydrogenase: MmTuc01_2391.
3,4-Dihydroxyphenylethyleneglycol <=> 3,4-Dihydroxymandelaldehyde. 3,4-Dihydroxyphenylethyleneglycol + NAD+ <=> 3,4-Dihydroxymandelaldehyde + NADH + H+ (R04880, EC 1.1.1.1). Catalysed by alcohol dehydrogenase: MmTuc01_2815.

The pathway described above: Tyrosine metabolism - Methanosarcina mazei Tuc01
KEGG pathway mmaz00350
Class: Metabolism > Amino acid metabolism
